# Lysine degradation - Bacillus sp. R45
KEGG pathway bacx00310
Organism: Bacillus sp. R45 (Prokaryotes > Bacteria > Bacilli > Bacillus)
Genes are placed on KEGG's reference pathway by orthology. The organism may not use every step.
Only part of this genome's gene assignments is listed here.
Class: Metabolism > Amino acid metabolism

## Reactions
[Dihydrolipoyllysine-residue succinyltransferase] S-glutaryldihydrolipoyllysine => Glutaryl-CoA. Glutaryl-CoA + Enzyme N6-(dihydrolipoyl)lysine <=> CoA + [Dihydrolipoyllysine-residue succinyltransferase] S-glutaryldihydrolipoyllysine (R02571, EC 2.3.1.61). Catalysed by 2-oxoglutarate dehydrogenase E2 component (dihydrolipoamide succinyltransferase): odhB (L3V45_09740).
Enzyme N6-(dihydrolipoyl)lysine => Enzyme N6-(lipoyl)lysine. Enzyme N6-(dihydrolipoyl)lysine + NAD+ <=> Enzyme N6-(lipoyl)lysine + NADH + H+ (R07618, EC 1.8.1.4). Catalysed by dihydrolipoyl dehydrogenase: lpdA (L3V45_07225), lpdA (L3V45_11730).
L-Lysine <=> (3S)-3,6-Diaminohexanoate (R00461, EC 5.4.3.2). Catalysed by lysine 2,3-aminomutase: ablA (L3V45_09945).
